Organism: Bos taurus
Category: Metabolite Pathway / Metabolic
Propagated by homology from SMP0034644

Reactions among these elements:
1. Dihydroxyacetone phosphate + NADH => Glycerol 3-phosphate + NAD; catalysed by Glycerol-3-phosphate dehydrogenase [NAD(+)], cytoplasmic (GPD1)
2. Eicosadienoyl-CoA + Glycerol 3-phosphate => Coenzyme A + LysoPA(20:2(11Z,14Z)/0:0); catalysed by Glycerol-3-phosphate acyltransferase (GNPAT)
3. LysoPA(20:2(11Z,14Z)/0:0) + Stearidonoyl-CoA => Coenzyme A + PA(20:2(11Z,14Z)/18:4(6Z,9Z,12Z,15Z)); catalysed by 1-Acyl-sn-glycerol-3-phosphate acyltransferase
4. PA(20:2(11Z,14Z)/18:4(6Z,9Z,12Z,15Z)) + Water => DG(20:2(11Z,14Z)/18:4(6Z,9Z,12Z,15Z)/0:0) + Phosphate; catalysed by Phosphatidate phosphatase
5. DG(20:2(11Z,14Z)/18:4(6Z,9Z,12Z,15Z)/0:0) + Arachidonyl-CoA => TG(20:2(11Z,14Z)/18:4(6Z,9Z,12Z,15Z)/20:4(5Z,8Z,11Z,14Z)) + Coenzyme A; catalysed by Diacylglycerol O-acyltransferase

Proteins:
Glycerol-3-phosphate dehydrogenase [NAD(+)], cytoplasmic (GPD1, Q5EA88)

Metabolites:
Arachidonyl-CoA; Coenzyme A; DG(20:2(11Z,14Z)/18:4(6Z,9Z,12Z,15Z)/0:0); Dihydroxyacetone phosphate; Eicosadienoyl-CoA; Glycerol 3-phosphate; Hydrogen Ion; LysoPA(20:2(11Z,14Z)/0:0); NAD; NADH; PA(20:2(11Z,14Z)/18:4(6Z,9Z,12Z,15Z)); Phosphate; Stearidonoyl-CoA; TG(20:2(11Z,14Z)/18:4(6Z,9Z,12Z,15Z)/20:4(5Z,8Z,11Z,14Z)); Water

Summary:
A triglyceride (TG, triacylglycerol, TAG, or triacylglyceride) is an ester derived from glycerol and three fatty acids. Triglycerides are the main constituents of body fat in humans and other animals, as well as vegetable fat. They are also present in the blood to enable the bidirectional transference of adipose fat and blood glucose from the liver, and are a major component of human skin oils. (Wikipedia) De novo biosynthesis of triglycerides is also known as the phosphatidic acid pathway, and it is mainly associated with the liver and adipose tissue. All membrane-localized enzymes are coloured dark green in the image. First, dihydroxyacetone phosphate (or glycerone phosphate) from glycolysis is used by the cytosolic enzyme glycerol-3-phosphate dehydrogenase [NAD(+)] to synthesize sn-glycerol 3-phosphate. Second, the mitochondrial outer membrane enzyme glycerol-3-phosphate acyltransferase esterifies an acyl-group to the sn-1 position of sn-glycerol 3-phosphate to form 1-acyl-sn-glycerol 3-phosphate (lysophosphatidic acid or LPA). The next three steps are localized to the endoplasmic reticulum membrane. The enzyme 1-acyl-sn-glycerol-3-phosphate acyltransferase converts LPA into phosphatidic acid (1,2-diacyl-sn-glycerol 3-phosphate) by esterifying an acyl-group to the sn-2 position of the glycerol backbone. Next, magnesium-dependent phosphatidate phosphatase catalyzes the conversion of phosphatidic acid into diacylglycerol. Last, the enzyme diacylglycerol O-acyltransferase synthesizes triacylglycerol from diacylglycerol and a fatty acyl-CoA.

References:
PMID 16305752, PMID 16276094, PMID 11860120, PMID 19393038, PMID 11827942, PMID 12077321

Pathway: De Novo Triacylglycerol Biosynthesis TG(20:2(11Z,14Z)/18:4(6Z,9Z,12Z,15Z)/20:4(5Z,8Z,11Z,14Z)) (SMP0160294, PW161963)